A KEGG organism pathway
Organism: Bacillus thuringiensis HD1011 (Prokaryotes > Bacteria > Bacilli > Bacillus)
Genes are placed on KEGG's reference pathway by orthology. The organism may not use every step.

Reaction sequence 1
(1) Phosphoenolpyruvate + D-Erythrose 4-phosphate => 2-Dehydro-3-deoxy-D-arabino-heptonate 7-phosphate. Phosphoenolpyruvate + D-Erythrose 4-phosphate + H2O <=> 2-Dehydro-3-deoxy-D-arabino-heptonate 7-phosphate + Orthophosphate (R01826, EC 2.5.1.54). Catalysed by 3-deoxy-7-phosphoheptulonate synthase / chorismate mutase: aroA (BF38_4112), aroA (BF38_5599).
(2) 2-Dehydro-3-deoxy-D-arabino-heptonate 7-phosphate => 3-Dehydroquinate. 2-Dehydro-3-deoxy-D-arabino-heptonate 7-phosphate <=> 3-Dehydroquinate + Orthophosphate (R03083, EC 4.2.3.4). Catalysed by 3-dehydroquinate synthase: aroB (BF38_2736).
(3) 3-Dehydroquinate <=> 3-Dehydroshikimate. 3-Dehydroquinate <=> 3-Dehydroshikimate + H2O (R03084, EC 4.2.1.10). Catalysed by 3-dehydroquinate dehydratase II: aroQ (BF38_5368).
(4) 3-Dehydroshikimate <=> Shikimate. Shikimate + NADP+ <=> 3-Dehydroshikimate + NADPH + H+ (R02413, EC 1.1.1.25). Catalysed by shikimate dehydrogenase: aroE (BF38_90).
(5) Shikimate => Shikimate 3-phosphate. ATP + Shikimate <=> ADP + Shikimate 3-phosphate (R02412, EC 2.7.1.71). Catalysed by shikimate kinase: BF38_5401.
(6) Shikimate 3-phosphate <=> 5-O-(1-Carboxyvinyl)-3-phosphoshikimate. Phosphoenolpyruvate + Shikimate 3-phosphate <=> Orthophosphate + 5-O-(1-Carboxyvinyl)-3-phosphoshikimate (R03460, EC 2.5.1.19). Catalysed by 3-phosphoshikimate 1-carboxyvinyltransferase: aroA (BF38_4108).
(7) 5-O-(1-Carboxyvinyl)-3-phosphoshikimate => Chorismate. 5-O-(1-Carboxyvinyl)-3-phosphoshikimate <=> Chorismate + Orthophosphate (R01714, EC 4.2.3.5). Catalysed by chorismate synthase: aroC (BF38_2735), aroC (BF38_4111).

Reaction sequence 2
(1) Chorismate => Anthranilate. Chorismate + Ammonia <=> Anthranilate + Pyruvate + H2O (R00985, EC 4.1.3.27). Catalysed by anthranilate synthase component I: trpE (BF38_2464); anthranilate synthase component II: BF38_2465. Alternatively: Chorismate + L-Glutamine <=> Anthranilate + Pyruvate + L-Glutamate (R00986, EC 4.1.3.27). Catalysed by anthranilate synthase component I: trpE; anthranilate synthase component II: BF38_2465.
(2) Anthranilate <=> N-(5-Phospho-D-ribosyl)anthranilate. N-(5-Phospho-D-ribosyl)anthranilate + Diphosphate <=> Anthranilate + 5-Phospho-alpha-D-ribose 1-diphosphate (R01073, EC 2.4.2.18). Catalysed by anthranilate phosphoribosyltransferase: trpD (BF38_2466).
(3) N-(5-Phospho-D-ribosyl)anthranilate <=> 1-(2-Carboxyphenylamino)-1-deoxy-D-ribulose 5-phosphate (R03509, EC 5.3.1.24). Catalysed by phosphoribosylanthranilate isomerase: trpF (BF38_2468).
(4) 1-(2-Carboxyphenylamino)-1-deoxy-D-ribulose 5-phosphate <=> Indoleglycerol phosphate. 1-(2-Carboxyphenylamino)-1-deoxy-D-ribulose 5-phosphate <=> Indoleglycerol phosphate + CO2 + H2O (R03508, EC 4.1.1.48). Catalysed by indole-3-glycerol phosphate synthase: BF38_2467.
(5) Indoleglycerol phosphate <=> L-Tryptophan. L-Serine + Indoleglycerol phosphate <=> L-Tryptophan + D-Glyceraldehyde 3-phosphate + H2O (R02722, EC 4.2.1.20). Catalysed by tryptophan synthase alpha chain: trpA (BF38_2470); tryptophan synthase beta chain: trpB (BF38_2469).

Further reactions
Chorismate <=> Prephenate (R01715, EC 5.4.99.5). Catalysed by 3-deoxy-7-phosphoheptulonate synthase / chorismate mutase: aroA.
Prephenate => Phenylpyruvate. Prephenate <=> Phenylpyruvate + H2O + CO2 (R01373, EC 4.2.1.51). Catalysed by prephenate dehydratase: BF38_187.
Phenylpyruvate <=> L-Phenylalanine. L-Phenylalanine + 2-Oxoglutarate <=> Phenylpyruvate + L-Glutamate (R00694, EC 2.6.1.1, 2.6.1.9). Catalysed by aspartate aminotransferase: BF38_2764; histidinol-phosphate aminotransferase: hisC (BF38_2737), hisC (BF38_4110).
Prephenate <=> 3-(4-Hydroxyphenyl)pyruvate. Prephenate + NAD+ <=> 3-(4-Hydroxyphenyl)pyruvate + CO2 + NADH + H+ (R01728, EC 1.3.1.12). Catalysed by prephenate dehydrogenase: BF38_4109.
3-(4-Hydroxyphenyl)pyruvate <=> L-Tyrosine. L-Tyrosine + 2-Oxoglutarate <=> 3-(4-Hydroxyphenyl)pyruvate + L-Glutamate (R00734, EC 2.6.1.1, 2.6.1.9). Catalysed by aspartate aminotransferase: BF38_2764; histidinol-phosphate aminotransferase: hisC.
L-Arogenate => L-Phenylalanine. L-Arogenate <=> L-Phenylalanine + H2O + CO2 (R00691, EC 4.2.1.51). Catalysed by prephenate dehydratase: BF38_187.
Indoleglycerol phosphate <=> Indole. Indoleglycerol phosphate <=> Indole + D-Glyceraldehyde 3-phosphate (R02340, EC 4.2.1.20). Catalysed by tryptophan synthase alpha chain: trpA; tryptophan synthase beta chain: trpB.
Indole => L-Tryptophan. L-Serine + Indole <=> L-Tryptophan + H2O (R00674, EC 4.2.1.20). Catalysed by tryptophan synthase alpha chain: trpA; tryptophan synthase beta chain: trpB.
L-Phenylalanine => Phenylpyruvate. L-Phenylalanine + H2O + Oxygen <=> Phenylpyruvate + Ammonia + Hydrogen peroxide (R00689, EC 1.4.3.2). Catalysed by L-amino-acid oxidase: BF38_3143, BF38_3233.
L-Phenylalanine => L-Tyrosine. Tetrahydrobiopterin + L-Phenylalanine + Oxygen <=> Dihydrobiopterin + L-Tyrosine + H2O (R01795, EC 1.14.16.1). Catalysed by phenylalanine-4-hydroxylase: BF38_112.
L-Tyrosine => 3-(4-Hydroxyphenyl)pyruvate. L-Tyrosine + H2O + Oxygen <=> 3-(4-Hydroxyphenyl)pyruvate + Ammonia + Hydrogen peroxide (R00729, EC 1.4.3.2). Catalysed by L-amino-acid oxidase: BF38_3143, BF38_3233.

This pathway is Phenylalanine, tyrosine and tryptophan biosynthesis - Bacillus thuringiensis HD1011.
KEGG pathway btw00400
Class: Metabolism > Amino acid metabolism

Modules complete in this genome
Shikimate pathway, phosphoenolpyruvate + erythrose-4P => chorismate (M00022)
Tryptophan biosynthesis, chorismate => tryptophan (M00023)
